378_genome (pavan-kumar-s/community_modelling): menaquinol-4 biosynthesis I
Organism: an organism or community that the file does not name
3 reactions and 1 gene.

1. rxn04674, EC 2.1.1.163
   S-Adenosyl-L-methionine + Demethylphylloquinone => H+ + S-Adenosyl-homocysteine + Vitamin K1  (cytosol)
   Genes: NODE_1_2080624_2081355

2. S-adenosylmethione:2-demthylmenaquinole methyltransferase (menaquinone 8), EC 2.1.1.163
   S-Adenosyl-L-methionine + 2-Demethylmenaquinol 8 => H+ + S-Adenosyl-homocysteine + Menaquinol 8  (cytosol)
   Genes: NODE_1_2080624_2081355

3. RXN-9220, EC 2.1.1.163
   S-Adenosyl-L-methionine + 2-[(2E,6E,10E,14E,18E)-3,7,11,15,19,23-hexamethyltetracosa-2,6,10,14,18,22-hexaen-1-yl]naphthalene-1,4-diol => H+ + S-Adenosyl-homocysteine + Menaquinol6  (cytosol)
   Genes: NODE_1_2080624_2081355